Path2Models BMID000000140694: D-Glutamine and D-glutamate metabolism
Organism: Gemmatimonas aurantiaca (strain T-27 / DSM 14586 / JCM 11422 / NBRC 100505)
6 reactions and 15 genes.
The model assigns no subsystems; reactions are grouped by the KEGG pathway of their KEGG reaction, so a group may be only a fragment of its pathway. Arrows are two-way because the pipeline did not curate directions.

- H(+) + ADP + phosphate + UDP-N-acetylmuramoyl-L-alanyl-D-glutamate(4-) <-> UDP-N-acetylmuramoyl-L-alaninate(3-) + ATP + D-glutamate in the intracellular. UDP-N-acetylmuramoyl-L-alanine:D-glutamate ligase(ADP-forming) (EC 6.3.2.9), encoded by GAU_1426 or MetaCyc_GI3W_1446_MONOMER.
- L-glutamate <-> D-glutamate in the intracellular. glutamate racemase (EC 5.1.1.3), no gene assigned.
- H(+) + UDP-N-acetylmuramoyl-L-alaninate(3-) + ADP + phosphate <-> ATP + L-alanine zwitterion + UDP-N-acetyl-alpha-D-muramate in the intracellular. UDP-N-acetylmuramate:L-alanine ligase (ADP-forming) (EC 6.3.2.8), encoded by GAU_1429 or MetaCyc_GI3W_1449_MONOMER.
- H2O + L-glutamine zwitterion <-> NH4(+) + L-glutamate in the intracellular. L-Glutamine amidohydrolase (EC 1.4.1.13, 1.4.7.1, 3.5.1.2, 3.5.1.38, 4.3.3.6, 6.3.5.4, 6.3.5.5), encoded by GAU_0202 or GAU_0244 or MetaCyc_GI3W_559_MONOMER or MetaCyc_GI3W_1704_MONOMER or MetaCyc_GI3W_2004_MONOMER or MetaCyc_GI3W_2431_MONOMER or MetaCyc_GI3W_3134_MONOMER.
- H2O + NAD(+) + L-glutamate <-> H(+) + NADH(2-) + NH4(+) + 2-oxoglutarate in the intracellular. L-glutamate:NAD+ oxidoreductase (deaminating) (EC 1.4.1.2, 1.4.1.3, 1.4.1.4), encoded by GAU_1594 or GAU_0770 or GAU_3081.
- H2O + NADP(+) + L-glutamate <-> H(+) + NH4(+) + 2-oxoglutarate + NADPH in the intracellular. L-Glutamate:NADP+ oxidoreductase (deaminating) (EC 1.4.1.13, 1.4.1.2, 1.4.1.3, 1.4.1.4), encoded by GAU_1594 or GAU_0770 or GAU_3081 or MetaCyc_GI3W_2431_MONOMER or MetaCyc_GI3W_3134_MONOMER or MetaCyc_GI3W_1622_MONOMER.